AGORA2 Mobiluncus mulieris 28 1: Nucleotide interconversion
Organism: Mobiluncus mulieris 28 1
36 reactions and 19 genes.
Reactions are grouped by the subsystem they have in other AGORA2 strains.

1. Adenylate Kinase (ADK1), EC 2.7.4.3
   AMP + ATP <=> 2 ADP  (cytoplasm)
   Genes: HMPREF0578_RS04755

2. adenylate kinase (Inorganic triphosphate) (ADK2), EC 2.7.4.3
   AMP + triphosphate(5-) <=> ADP + Diphosphate  (cytoplasm)
   Genes: HMPREF0578_RS04755

3. Adenylate Cyclase (ADNCYC), EC 4.6.1.1
   ATP => 3,5-cyclic AMP(1-) + Diphosphate  (cytoplasm)
   Genes: HMPREF0578_RS00700 or HMPREF0578_RS00700

4. ADPribose Diphosphatase (ADPRDP), EC 3.6.1.13
   ADPribose + H2O => AMP + 2 H+ + alpha-D-Ribose 5-phosphate  (cytoplasm)
   Genes: HMPREF0578_RS05835

5. Adenylosuccinate Synthase (ADSS), EC 6.3.4.4
   L-aspartate + GTP + IMP => N6-(1,2-Dicarboxyethyl)-AMP + GDP + 2 H+ + phosphate  (cytoplasm)
   Genes: HMPREF0578_RS01625

6. 3, 5-Bisphosphate Nucleotidase (BPNT), EC 3.1.3.7, 3.1.3.97
   H2O + adenosine 3,5-bismonophosphate(4-) => AMP + phosphate  (cytoplasm)

7. ITPcytidine 5-phosphotransferase (CYTDK3), EC 2.7.4.14
   Cytidine + ITP(3-) => CMP + H+ + IDP(3-)  (cytoplasm)
   Genes: HMPREF0578_RS10685

8. Cytidylate Kinase (CMP) (CYTK1), EC 2.7.4.14, 2.7.4.25
   ATP + CMP <=> ADP + CDP  (cytoplasm)
   Genes: HMPREF0578_RS10685

9. Nucleoside-Diphosphate Kinase (ATP:CDP) (NDPK3), EC 2.7.4.6
   ATP + CDP <=> ADP + CTP  (cytoplasm)

10. dCTP deaminase (DCTPD2), EC 3.5.4.13
   CTP + H2O + H+ => Ammonium + UTP  (cytoplasm)
   Genes: HMPREF0578_RS00375

11. Nucleoside-Diphosphate Kinase (ATP:UDP) (NDPK2), EC 2.7.4.6
   ATP + UDP <=> ADP + UTP  (cytoplasm)

12. ribonucleoside-triphosphate reductase (UTP) (RNTR4), EC 1.17.4.2
   Reduced thioredoxin + UTP => dUTP + H2O + Oxidized thioredoxin  (cytoplasm)
   Genes: HMPREF0578_RS01485

13. ribonucleoside-triphosphate reductase (CTP) (RNTR3), EC 1.17.4.2
   CTP + Reduced thioredoxin => dCTP + H2O + Oxidized thioredoxin  (cytoplasm)
   Genes: HMPREF0578_RS01485

14. dCTP deaminase (DCTPD), EC 3.5.4.13
   dCTP + H2O + H+ => dUTP + Ammonium  (cytoplasm)
   Genes: HMPREF0578_RS00375

15. Ribonucleoside-Diphosphate Reductase (CDP) (RNDR3), EC 1.17.4.1
   CDP + Reduced thioredoxin => dCDP + H2O + Oxidized thioredoxin  (cytoplasm)
   Genes: (HMPREF0578_RS00570 or HMPREF0578_RS04920) and HMPREF0578_RS00560 and HMPREF0578_RS04925

16. Cytidylate Kinase (dCMP) (CYTK2), EC 2.7.4.13, 2.7.4.14, 2.7.4.25
   ATP + dCMP <=> ADP + dCDP  (cytoplasm)
   Genes: HMPREF0578_RS10685

17. Deoxyadenosine Deaminase (DADA), EC 3.5.4.4
   2-deoxyadenosine + H2O + H+ => Deoxyinosine + Ammonium  (cytoplasm)
   Genes: HMPREF0578_RS07895

18. Deoxyguanylate Kinase (dGMP:ATP) (DGK1), EC 2.7.4.12, 2.7.4.13, 2.7.4.8
   ATP + dGMP <=> ADP + dGDP  (cytoplasm)
   Genes: HMPREF0578_RS06775

19. Deoxyuridine Phosphorylase (DURIPP), EC 2.4.2.1, 2.4.2.2, 2.4.2.3, 2.4.2.4
   Deoxyuridine + phosphate <=> 2-Deoxy-D-ribose 1-phosphate + uracil  (cytoplasm)
   Genes: HMPREF0578_RS03250 or HMPREF0578_RS10630

20. IMP Dehydrogenase (IMPD), EC 1.1.1.205
   H2O + IMP + NAD+ => H+ + NADH + Xanthosine 5-phosphate  (cytoplasm)
   Genes: HMPREF0578_RS08995

21. GMP Synthase (GMPS2), EC 6.3.5.2
   ATP + L-glutamine + H2O + Xanthosine 5-phosphate => AMP + L-glutamate + GMP + 2 H+ + Diphosphate  (cytoplasm)
   Genes: HMPREF0578_RS05390

22. Guanylate Kinase (GMP:ATP) (GK1), EC 2.7.4.8
   ATP + GMP <=> ADP + GDP  (cytoplasm)
   Genes: HMPREF0578_RS06775

23. guanylate kinase (GMPdATP) (GK2), EC 2.7.4.8
   dATP + GMP <=> dADP + GDP  (cytoplasm)
   Genes: HMPREF0578_RS06775

24. ATP:AMP Phosphotransferase Ec:2.7.4.11 (r0345)
   ATP + dAMP(2-) <=> ADP + dADP  (cytoplasm)
   Genes: HMPREF0578_RS04755

25. Nucleoside-Diphosphate Kinase (ATP:GDP) (NDPK1), EC 2.7.4.6
   ATP + GDP <=> ADP + GTP  (cytoplasm)

26. Purine-Nucleoside Phosphorylase (Adenosine) (PUNP1), EC 2.4.2.1
   Adenosine + phosphate <=> Adenine + alpha-D-Ribose 1-phosphate  (cytoplasm)
   Genes: HMPREF0578_RS10630 or HMPREF0578_RS03250

27. Purine-Nucleoside Phosphorylase (Xanthosine) (PUNP7), EC 2.4.2.-, 2.4.2.1
   phosphate + xanthosine <=> alpha-D-Ribose 1-phosphate + Xanthine  (cytoplasm)
   Genes: HMPREF0578_RS03250 or HMPREF0578_RS10630

28. Ribonucleoside-Diphosphate Reductase (ADP) (RNDR1), EC 1.17.4.1
   ADP + Reduced thioredoxin => dADP + H2O + Oxidized thioredoxin  (cytoplasm)
   Genes: HMPREF0578_RS00560 and HMPREF0578_RS04925 and (HMPREF0578_RS04920 or HMPREF0578_RS00570)

29. Ribonucleoside-Diphosphate Reductase (GDP) (RNDR2), EC 1.17.4.1
   GDP + Reduced thioredoxin => dGDP + H2O + Oxidized thioredoxin  (cytoplasm)
   Genes: (HMPREF0578_RS00570 or HMPREF0578_RS04920) and HMPREF0578_RS00560 and HMPREF0578_RS04925

30. Ribonucleoside-Diphosphate Reductase (UDP) (RNDR4), EC 1.17.4.1
   Reduced thioredoxin + UDP => dUDP + H2O + Oxidized thioredoxin  (cytoplasm)
   Genes: HMPREF0578_RS04925 and HMPREF0578_RS00560 and (HMPREF0578_RS04920 or HMPREF0578_RS00570)

31. ribonucleoside-triphosphate reductase (ATP) (RNTR1), EC 1.17.4.2
   ATP + Reduced thioredoxin => dATP + H2O + Oxidized thioredoxin  (cytoplasm)
   Genes: HMPREF0578_RS01485

32. ribonucleoside-triphosphate reductase (GTP) (RNTR2), EC 1.17.4.2
   GTP + Reduced thioredoxin => dGTP + H2O + Oxidized thioredoxin  (cytoplasm)
   Genes: HMPREF0578_RS01485

33. Thymidylate Synthase (TMDS), EC 2.1.1.45
   dUMP + 5,10-Methylenetetrahydrofolate => 7,8-Dihydrofolate + dTMP  (cytoplasm)
   Genes: HMPREF0578_RS03855

34. DTMP Kinase (DTMPK), EC 2.7.4.12, 2.7.4.13, 2.7.4.9
   ATP + dTMP => ADP + dTDP  (cytoplasm)
   Genes: HMPREF0578_RS01855

35. Nucleoside-Diphosphate Kinase (ATP:dTDP) (NDPK4), EC 2.7.4.6
   ATP + dTDP <=> ADP + dTTP  (cytoplasm)

36. uridylate kinase (UMP) (URIDK1), EC 2.7.4.22
   ATP + UMP => ADP + UDP  (cytoplasm)

Genes: HMPREF0578_RS04755, HMPREF0578_RS00700, HMPREF0578_RS05835, HMPREF0578_RS01625, HMPREF0578_RS10685, HMPREF0578_RS07895, HMPREF0578_RS00375, HMPREF0578_RS06775, HMPREF0578_RS01855, HMPREF0578_RS03250, HMPREF0578_RS10630, HMPREF0578_RS05390, HMPREF0578_RS08995, HMPREF0578_RS00560, HMPREF0578_RS04925, HMPREF0578_RS04920, HMPREF0578_RS00570, HMPREF0578_RS01485, HMPREF0578_RS03855